A KEGG organism pathway
Organism: Glaesserella sp. 15-184 (Prokaryotes > Bacteria > other Gammaproteobacteria > Glaesserella)
Projected from a reference pathway through KEGG orthologs, so not all of it need apply to this organism.
Only part of this genome's gene assignments is listed here.

Reaction sequence 1:
(1) beta-D-Glucose 6-phosphate <=> D-Glucono-1,5-lactone 6-phosphate. beta-D-Glucose 6-phosphate + NADP+ <=> D-Glucono-1,5-lactone 6-phosphate + NADPH + H+ (R02736, EC 1.1.1.363, 1.1.1.49). Catalysed by glucose-6-phosphate 1-dehydrogenase: CJD39_07140. Alternatively: beta-D-Glucose 6-phosphate + NAD+ <=> D-Glucono-1,5-lactone 6-phosphate + NADH + H+ (R10907, EC 1.1.1.363). Catalysed by glucose-6-phosphate 1-dehydrogenase: CJD39_07140.
(2) D-Glucono-1,5-lactone 6-phosphate <=> 6-Phospho-D-gluconate. D-Glucono-1,5-lactone 6-phosphate + H2O <=> 6-Phospho-D-gluconate (R02035, EC 3.1.1.31). Catalysed by 6-phosphogluconolactonase: pgl (CJD39_07135).
(3) 6-Phospho-D-gluconate <=> D-Ribulose 5-phosphate. 6-Phospho-D-gluconate + NADP+ <=> D-Ribulose 5-phosphate + CO2 + NADPH + H+ (R01528, EC 1.1.1.44). Catalysed by 6-phosphogluconate dehydrogenase: CJD39_07120. Alternatively: 6-Phospho-D-gluconate + NAD+ <=> D-Ribulose 5-phosphate + CO2 + NADH + H+ (R10221, EC 1.1.1.343). Catalysed by 6-phosphogluconate dehydrogenase: CJD39_07120.
(4) D-Ribulose 5-phosphate <=> D-Xylulose 5-phosphate (R01529, EC 5.1.3.1). Catalysed by ribulose-phosphate 3-epimerase: CJD39_08325.
(5) From the product of step 3: D-Ribulose 5-phosphate <=> D-Ribose 5-phosphate. D-Ribose 5-phosphate <=> D-Ribulose 5-phosphate (R01056, EC 5.3.1.6). Catalysed by ribose 5-phosphate isomerase A: CJD39_11180; ribose 5-phosphate isomerase B: CJD39_05840.
(6) D-Ribose 5-phosphate + D-Xylulose 5-phosphate <=> Sedoheptulose 7-phosphate + D-Glyceraldehyde 3-phosphate. Sedoheptulose 7-phosphate + D-Glyceraldehyde 3-phosphate <=> D-Ribose 5-phosphate + D-Xylulose 5-phosphate (R01641, EC 2.2.1.1). Catalysed by transketolase: tkt (CJD39_01625).
(7) Sedoheptulose 7-phosphate + D-Glyceraldehyde 3-phosphate <=> D-Erythrose 4-phosphate + D-Fructose 6-phosphate (R08575, EC 2.2.1.2). Catalysed by transaldolase: tal (CJD39_07605).
(8) D-Erythrose 4-phosphate + D-Xylulose 5-phosphate <=> D-Fructose 6-phosphate + D-Glyceraldehyde 3-phosphate. D-Fructose 6-phosphate + D-Glyceraldehyde 3-phosphate <=> D-Erythrose 4-phosphate + D-Xylulose 5-phosphate (R01067, EC 2.2.1.1). Catalysed by transketolase: tkt.
(9) D-Fructose 6-phosphate <=> alpha-D-Glucose 6-phosphate. alpha-D-Glucose 6-phosphate <=> D-Fructose 6-phosphate (R13199, EC 5.3.1.9). Catalysed by glucose-6-phosphate isomerase: CJD39_06980.
(10) alpha-D-Glucose 6-phosphate <=> beta-D-Glucose 6-phosphate (R02739, EC 5.1.3.15, 5.3.1.9). Catalysed by glucose-6-phosphate 1-epimerase: CJD39_06495; glucose-6-phosphate isomerase: CJD39_06980.

Reaction sequence 2 (genes listed for only part of it):
(1) Ascorbate <=> L-Ascorbate 6-phosphate. Protein N(pi)-phospho-L-histidine + Ascorbate <=> Protein histidine + L-Ascorbate 6-phosphate (R07671, EC 2.7.1.194). Catalysed by ascorbate PTS system EIIA or EIIAB component: CJD39_09365; ascorbate PTS system EIIB component: CJD39_09370.
(2) L-Ascorbate 6-phosphate <=> 3-Dehydro-L-gulonate 6-phosphate. Reaction R07677.
(3) 3-Dehydro-L-gulonate 6-phosphate <=> L-Xylulose 5-phosphate. 3-Dehydro-L-gulonate 6-phosphate + H+ <=> L-Xylulose 5-phosphate + CO2 (R07125, EC 4.1.1.85). Catalysed by 3-dehydro-L-gulonate-6-phosphate decarboxylase: ulaD (CJD39_09360).
(4) L-Xylulose 5-phosphate <=> L-Ribulose 5-phosphate. L-Ribulose 5-phosphate <=> L-Xylulose 5-phosphate (R03244, EC 5.1.3.22). Catalysed by L-ribulose-5-phosphate 3-epimerase: CJD39_09385.
(5) L-Ribulose 5-phosphate <=> D-Xylulose 5-phosphate (R05850, EC 5.1.3.4). Catalysed by L-ribulose-5-phosphate 4-epimerase: araD (CJD39_09390).

Reaction sequence 3:
(1) Acetyl-CoA <=> Acetyl phosphate. Acetyl-CoA + Orthophosphate <=> CoA + Acetyl phosphate (R00230, EC 2.3.1.8). Catalysed by phosphate acetyltransferase: CJD39_03490.
(2) Acetyl phosphate <=> Acetate. ATP + Acetate <=> ADP + Acetyl phosphate (R00315, EC 2.7.2.1). Catalysed by acetate kinase: CJD39_03485, CJD39_10290.

Reaction sequence 4:
(1) Phosphoenolpyruvate + CO2 <=> Oxaloacetate. Orthophosphate + Oxaloacetate <=> H2O + Phosphoenolpyruvate + CO2 (R00345, EC 4.1.1.31). Catalysed by phosphoenolpyruvate carboxylase: CJD39_01730.
(2) Oxaloacetate <=> (S)-Malate. (S)-Malate + NAD+ <=> Oxaloacetate + NADH + H+ (R00342, EC 1.1.1.37). Catalysed by malate dehydrogenase: CJD39_06015.

Reaction sequence 5 (genes listed for only part of it):
(1) CO2 + D-Ribulose 1,5-bisphosphate <=> 3-Phospho-D-glycerate. Reaction R00024.
(2) 3-Phospho-D-glycerate <=> 3-Phospho-D-glyceroyl phosphate. ATP + 3-Phospho-D-glycerate <=> ADP + 3-Phospho-D-glyceroyl phosphate (R01512, EC 2.7.2.3). Catalysed by phosphoglycerate kinase: pgk (CJD39_05885).
(3) 3-Phospho-D-glyceroyl phosphate <=> D-Glyceraldehyde 3-phosphate. D-Glyceraldehyde 3-phosphate + Orthophosphate + NAD+ <=> 3-Phospho-D-glyceroyl phosphate + NADH + H+ (R01061, EC 1.2.1.12). Catalysed by glyceraldehyde 3-phosphate dehydrogenase (phosphorylating): CJD39_02090.
(4) D-Glyceraldehyde 3-phosphate <=> Glycerone phosphate (R01015, EC 5.3.1.1). Catalysed by triosephosphate isomerase (TIM): CJD39_09665.
(5) D-Glyceraldehyde 3-phosphate + Glycerone phosphate <=> D-Fructose 1,6-bisphosphate. D-Fructose 1,6-bisphosphate <=> Glycerone phosphate + D-Glyceraldehyde 3-phosphate (R01068, EC 4.1.2.13). Catalysed by fructose-bisphosphate aldolase, class II: CJD39_05880.
(6) D-Fructose 1,6-bisphosphate <=> D-Fructose 6-phosphate. D-Fructose 1,6-bisphosphate + H2O <=> D-Fructose 6-phosphate + Orthophosphate (R00762, EC 3.1.3.11). Catalysed by fructose-1,6-bisphosphatase II: glpX (CJD39_03290); fructose-1,6-bisphosphatase I: CJD39_10865.
(7) D-Fructose 6-phosphate + D-Glyceraldehyde 3-phosphate <=> D-Erythrose 4-phosphate + D-Xylulose 5-phosphate. Reaction R01067 (tkt), as in step 8 of reaction sequence 1.
(8) D-Erythrose 4-phosphate + Glycerone phosphate <=> Sedoheptulose 1,7-bisphosphate. Sedoheptulose 1,7-bisphosphate <=> Glycerone phosphate + D-Erythrose 4-phosphate (R01829, EC 4.1.2.13). Catalysed by fructose-bisphosphate aldolase, class II: CJD39_05880.
(9) From the product of step 7: D-Erythrose 4-phosphate + D-Fructose 6-phosphate <=> Sedoheptulose 7-phosphate + D-Glyceraldehyde 3-phosphate. Reaction R08575 (tal), as in step 7 of reaction sequence 1.
(10) From the product of step 8: Sedoheptulose 1,7-bisphosphate <=> Sedoheptulose 7-phosphate. Reaction R01845.
(11) Sedoheptulose 7-phosphate + D-Glyceraldehyde 3-phosphate <=> D-Ribose 5-phosphate + D-Xylulose 5-phosphate. Reaction R01641 (tkt), as in step 6 of reaction sequence 1.
(12) D-Ribose 5-phosphate <=> D-Ribulose 5-phosphate. Reaction R01056 (CJD39_11180, CJD39_05840), as in step 5 of reaction sequence 1.
(13) From the product of step 11: D-Xylulose 5-phosphate <=> D-Ribulose 5-phosphate. Reaction R01529 (CJD39_08325), as in step 4 of reaction sequence 1.
(14) D-Ribulose 5-phosphate <=> D-Ribulose 1,5-bisphosphate. Reaction R01523.

Reaction sequence 6 (genes listed for only part of it):
(1) Glycine <=> L-Serine. 5,10-Methylenetetrahydrofolate + Glycine + H2O <=> Tetrahydrofolate + L-Serine (R00945, EC 2.1.2.1). Catalysed by glycine hydroxymethyltransferase: glyA (CJD39_03735).
(2) L-Serine <=> Hydroxypyruvate. Reaction R00588.
(3) Hydroxypyruvate <=> D-Glycerate. D-Glycerate + NAD+ <=> Hydroxypyruvate + NADH + H+ (R01388, EC 1.1.1.29). Catalysed by glycerate dehydrogenase: CJD39_06455.
(4) D-Glycerate <=> 2-Phospho-D-glycerate. Reaction R08572.
(5) 2-Phospho-D-glycerate <=> Phosphoenolpyruvate. 2-Phospho-D-glycerate <=> Phosphoenolpyruvate + H2O (R00658, EC 4.2.1.11). Catalysed by enolase 1/2/3: eno (CJD39_06285).
(6) Phosphoenolpyruvate <=> Oxaloacetate. Reaction R00345 (CJD39_01730), as in step 1 of reaction sequence 4.
(7) Oxaloacetate <=> (S)-Malate. Reaction R00342 (CJD39_06015), as in step 2 of reaction sequence 4.
(8) (S)-Malate <=> L-Malyl-CoA. Reaction R01256.
(9) L-Malyl-CoA <=> Glyoxylate. Reaction R00473.
(10) Glyoxylate <=> Glycine. Reaction R00588.

Reaction sequence 7 (genes listed for only part of it):
(1) L-Aspartate <=> 4-Phospho-L-aspartate. ATP + L-Aspartate <=> ADP + 4-Phospho-L-aspartate (R00480, EC 2.7.2.4). Catalysed by aspartate kinase: CJD39_02755; bifunctional aspartokinase / homoserine dehydrogenase 1: CJD39_01835.
(2) 4-Phospho-L-aspartate <=> L-Aspartate 4-semialdehyde. L-Aspartate 4-semialdehyde + Orthophosphate + NADP+ <=> 4-Phospho-L-aspartate + NADPH + H+ (R02291, EC 1.2.1.11). Catalysed by aspartate-semialdehyde dehydrogenase: asd (CJD39_10875).
(3) L-Aspartate 4-semialdehyde <=> L-2,4-Diaminobutanoate. L-Glutamate + L-Aspartate 4-semialdehyde <=> 2-Oxoglutarate + L-2,4-Diaminobutanoate (R06977, EC 2.6.1.76). Catalysed by diaminobutyrate-2-oxoglutarate transaminase: CJD39_10370.
(4) L-2,4-Diaminobutanoate <=> N(gamma)-Acetyldiaminobutyrate. Reaction R06978.
(5) N(gamma)-Acetyldiaminobutyrate <=> Ectoine. Reaction R06979.

Further reactions:
- Acetyl-CoA <=> Malonyl-CoA. ATP + Acetyl-CoA + HCO3- <=> ADP + Orthophosphate + Malonyl-CoA (R00742, EC 6.4.1.2). Catalysed by acetyl-CoA carboxylase, biotin carboxylase subunit: accC (CJD39_10440); acetyl-CoA carboxylase carboxyl transferase subunit alpha: CJD39_08610; acetyl-CoA carboxylase carboxyl transferase subunit beta: CJD39_03400; acetyl-CoA carboxylase biotin carboxyl carrier protein: accB (CJD39_10445).
- 3-Hydroxypropionyl-CoA <=> Propenoyl-CoA. 3-Hydroxypropionyl-CoA <=> Propenoyl-CoA + H2O (R03045, EC 4.2.1.17). Catalysed by 3-hydroxyacyl-CoA dehydrogenase / enoyl-CoA hydratase / 3-hydroxybutyryl-CoA epimerase: CJD39_04680.
- Succinate <=> Fumarate. Quinone + Succinate <=> Hydroquinone + Fumarate (R02164, EC 1.3.5.1). Catalysed by succinate dehydrogenase flavoprotein subunit: CJD39_07785; succinate dehydrogenase iron-sulfur subunit: CJD39_07780; succinate dehydrogenase subunit C: CJD39_07775; succinate dehydrogenase subunit D: CJD39_07770.
- Fumarate <=> (S)-Malate. (S)-Malate <=> Fumarate + H2O (R01082, EC 4.2.1.2). Catalysed by fumarate hydratase, class II: fumC (CJD39_09430).
- Crotonoyl-CoA <=> (S)-3-Hydroxybutanoyl-CoA. (S)-3-Hydroxybutanoyl-CoA <=> Crotonoyl-CoA + H2O (R03026, EC 4.2.1.17). Catalysed by 3-hydroxyacyl-CoA dehydrogenase / enoyl-CoA hydratase / 3-hydroxybutyryl-CoA epimerase: CJD39_04680.
- (S)-3-Hydroxybutanoyl-CoA <=> Acetoacetyl-CoA. (S)-3-Hydroxybutanoyl-CoA + NAD+ <=> Acetoacetyl-CoA + NADH + H+ (R01975, EC 1.1.1.35). Catalysed by 3-hydroxyacyl-CoA dehydrogenase / enoyl-CoA hydratase / 3-hydroxybutyryl-CoA epimerase: CJD39_04680.
- Acetoacetyl-CoA <=> Acetyl-CoA. 2 Acetyl-CoA <=> CoA + Acetoacetyl-CoA (R00238, EC 2.3.1.16). Catalysed by acetyl-CoA acyltransferase: CJD39_04685.
- Acetaldehyde <=> Acetyl-CoA. Acetaldehyde + CoA + NAD+ <=> Acetyl-CoA + NADH + H+ (R00228, EC 1.2.1.10). Catalysed by acetaldehyde dehydrogenase / alcohol dehydrogenase: CJD39_10380.
- Succinate <=> Succinyl-CoA. ATP + Succinate + CoA <=> ADP + Orthophosphate + Succinyl-CoA (R00405, EC 6.2.1.5). Catalysed by succinyl-CoA synthetase alpha subunit: CJD39_02655; succinyl-CoA synthetase beta subunit: CJD39_02660.
- 2-Oxoglutarate <=> L-Glutamate. L-Glutamate + NADP+ + H2O <=> 2-Oxoglutarate + Ammonia + NADPH + H+ (R00248, EC 1.4.1.4). Catalysed by glutamate dehydrogenase (NADP+): CJD39_02210.
- 5-Oxopentanoate <=> Glutarate. 5-Oxopentanoate + NAD+ + H2O <=> Glutarate + NADH + H+ (R02401, EC 1.2.1.20). Catalysed by succinate-semialdehyde dehydrogenase / glutarate-semialdehyde dehydrogenase: gabD (CJD39_08795).
- 5-Carboxy-2-pentenoyl-CoA <=> (3S)-3-Hydroxyadipyl-CoA. 5-Carboxy-2-pentenoyl-CoA + H2O <=> (3S)-3-Hydroxyadipyl-CoA (R06942, EC 4.2.1.17). Catalysed by 3-hydroxyacyl-CoA dehydrogenase / enoyl-CoA hydratase / 3-hydroxybutyryl-CoA epimerase: CJD39_04680.
- (3S)-3-Hydroxyadipyl-CoA <=> 3-Oxoadipyl-CoA. (3S)-3-Hydroxyadipyl-CoA + NAD+ <=> 3-Oxoadipyl-CoA + NADH + H+ (R06941, EC 1.1.1.35). Catalysed by 3-hydroxyacyl-CoA dehydrogenase / enoyl-CoA hydratase / 3-hydroxybutyryl-CoA epimerase: CJD39_04680.
- 3-Oxoadipyl-CoA <=> Succinyl-CoA. Succinyl-CoA + Acetyl-CoA <=> CoA + 3-Oxoadipyl-CoA (R00829, EC 2.3.1.16). Catalysed by acetyl-CoA acyltransferase: CJD39_04685.
- 10-Formyltetrahydrofolate <=> 5,10-Methenyltetrahydrofolate. 5,10-Methenyltetrahydrofolate + H2O <=> 10-Formyltetrahydrofolate + H+ (R01655, EC 3.5.4.9). Catalysed by methylenetetrahydrofolate dehydrogenase (NADP+) / methenyltetrahydrofolate cyclohydrolase: CJD39_02055.
- 5,10-Methenyltetrahydrofolate <=> 5,10-Methylenetetrahydrofolate. 5,10-Methylenetetrahydrofolate + NADP+ <=> 5,10-Methenyltetrahydrofolate + NADPH (R01220, EC 1.5.1.5). Catalysed by methylenetetrahydrofolate dehydrogenase (NADP+) / methenyltetrahydrofolate cyclohydrolase: CJD39_02055.
- 5,10-Methylenetetrahydrofolate <=> 5-Methyltetrahydrofolate. 5-Methyltetrahydrofolate + NAD+ <=> 5,10-Methylenetetrahydrofolate + NADH + H+ (R07168, EC 1.5.1.54). Catalysed by methylenetetrahydrofolate reductase (NADH): metF (CJD39_02795).
- (2R)-3-Sulfolactate <=> 3-Sulfopyruvate. (2R)-3-Sulfolactate + NAD+ <=> 3-Sulfopyruvate + NADH + H+ (R07136, EC 1.1.1.37). Catalysed by malate dehydrogenase: CJD39_06015.
- D-Fructose 6-phosphate <=> D-Fructose 1,6-bisphosphate. ATP + D-Fructose 6-phosphate <=> ADP + D-Fructose 1,6-bisphosphate (R00756, EC 2.7.1.11). Catalysed by 6-phosphofructokinase 1: pfkA (CJD39_06345).
- Oxaloacetate <=> Phosphoenolpyruvate. ATP + Oxaloacetate <=> ADP + Phosphoenolpyruvate + CO2 (R00341, EC 4.1.1.49). Catalysed by phosphoenolpyruvate carboxykinase (ATP): pckA (CJD39_02450).
- (S)-Malate <=> Pyruvate + CO2. (S)-Malate + NADP+ <=> Pyruvate + CO2 + NADPH + H+ (R00216, EC 1.1.1.40). Catalysed by malate dehydrogenase (oxaloacetate-decarboxylating)(NADP+): CJD39_03275.
- Nitrite <=> Nitrate. Nitrite + Acceptor + H2O <=> Nitrate + Reduced acceptor (R00798, EC 1.7.99.-). Catalysed by nitrate reductase (cytochrome): CJD39_08300.
- Nitrite <=> Ammonia. Ammonia + 2 H2O + 6 Ferricytochrome c <=> Nitrite + 6 Ferrocytochrome c + 6 H+ (R05712, EC 1.7.2.2). Catalysed by nitrite reductase (cytochrome c-552): nrfA (CJD39_00070).
- Ethylene glycol <=> Glycolaldehyde. Ethylene glycol + NAD+ <=> Glycolaldehyde + NADH + H+ (R01781, EC 1.1.1.77). Catalysed by lactaldehyde reductase: CJD39_08805.
- Glycolaldehyde <=> Glycolate. Glycolaldehyde + NAD+ + H2O <=> Glycolate + NADH + H+ (R01333, EC 1.2.1.21). Catalysed by lactaldehyde dehydrogenase / glycolaldehyde dehydrogenase: CJD39_08800.
- Glycolate <=> Glyoxylate. Glycolate + NAD+ <=> Glyoxylate + NADH + H+ (R00717, EC 1.1.1.29). Catalysed by glycerate dehydrogenase: CJD39_06455.
- Pyruvate <=> Phosphoenolpyruvate. ATP + Pyruvate <=> ADP + Phosphoenolpyruvate (R00200, EC 2.7.1.40). Catalysed by pyruvate kinase: pyk (CJD39_04940).
- Pyruvate <=> Acetyl-CoA. Pyruvate + CoA + NAD+ <=> Acetyl-CoA + CO2 + NADH + H+ (R00209, EC 1.2.1.104). Catalysed by pyruvate dehydrogenase E1 component: aceE (CJD39_03380); dihydrolipoyl dehydrogenase: lpdA (CJD39_03390); pyruvate dehydrogenase E2 component (dihydrolipoyllysine-residue acetyltransferase): aceF (CJD39_03385).
- Pyruvate <=> Acetyl-CoA. Acetyl-CoA + Formate <=> CoA + Pyruvate (R00212, EC 2.3.1.54). Catalysed by formate C-acetyltransferase: pflB (CJD39_07180).
- Succinate semialdehyde <=> Succinate. Succinate semialdehyde + NAD+ + H2O <=> Succinate + NADH + H+ (R00713, EC 1.2.1.16). Catalysed by succinate-semialdehyde dehydrogenase / glutarate-semialdehyde dehydrogenase: gabD.
- Succinate semialdehyde <=> Succinate. Succinate semialdehyde + NADP+ + H2O <=> Succinate + NADPH + H+ (R00714, EC 1.2.1.16, 1.2.1.79). Catalysed by succinate-semialdehyde dehydrogenase / glutarate-semialdehyde dehydrogenase: gabD.
- 2-Oxoglutarate <=> Succinyl-CoA. 2-Oxoglutarate + CoA + NAD+ <=> Succinyl-CoA + CO2 + NADH + H+ (R08549, EC 1.2.1.105). Catalysed by 2-oxoglutarate dehydrogenase E1 component: sucA (CJD39_02670); dihydrolipoyl dehydrogenase: lpdA; 2-oxoglutarate dehydrogenase E2 component (dihydrolipoamide succinyltransferase): CJD39_02665.
- L-Glutamate <=> L-Glutamyl-tRNA(Glu). tRNA(Glu) + L-Glutamate + ATP <=> L-Glutamyl-tRNA(Glu) + Diphosphate + AMP (R05578, EC 6.1.1.17). Catalysed by glutamyl-tRNA synthetase: CJD39_07470.
- L-Glutamyl-tRNA(Glu) <=> (S)-4-Amino-5-oxopentanoate. L-Glutamyl-tRNA(Glu) + NADPH + H+ <=> (S)-4-Amino-5-oxopentanoate + tRNA(Glu) + NADP+ (R04109, EC 1.2.1.70). Catalysed by glutamyl-tRNA reductase: CJD39_01865.
- (S)-4-Amino-5-oxopentanoate <=> 5-Aminolevulinate. 5-Aminolevulinate <=> (S)-4-Amino-5-oxopentanoate (R02272, EC 5.4.3.8). Catalysed by glutamate-1-semialdehyde 2,1-aminomutase: hemL (CJD39_10750).
- 5-Aminolevulinate <=> Porphobilinogen. 2 5-Aminolevulinate <=> Porphobilinogen + 2 H2O (R00036, EC 4.2.1.24). Catalysed by porphobilinogen synthase: CJD39_07685.
- Porphobilinogen <=> Hydroxymethylbilane. 4 Porphobilinogen + H2O <=> Hydroxymethylbilane + 4 Ammonia (R00084, EC 2.5.1.61). Catalysed by hydroxymethylbilane synthase: CJD39_01485.
- Hydroxymethylbilane <=> Uroporphyrinogen III. Hydroxymethylbilane <=> Uroporphyrinogen III + H2O (R03165, EC 4.2.1.75). Catalysed by uroporphyrinogen-III synthase: CJD39_01490.
- Uroporphyrinogen III <=> Precorrin 2. 2 S-Adenosyl-L-methionine + Uroporphyrinogen III <=> 2 S-Adenosyl-L-homocysteine + Precorrin 2 (R03194, EC 2.1.1.107). Catalysed by uroporphyrin-III C-methyltransferase: CJD39_01495.
- 3-Phospho-D-glycerate <=> 3-Phosphonooxypyruvate. 3-Phospho-D-glycerate + NAD+ <=> 3-Phosphonooxypyruvate + NADH + H+ (R01513, EC 1.1.1.95). Catalysed by D-3-phosphoglycerate dehydrogenase / 2-oxoglutarate reductase: CJD39_11175.
- D-Ribose 5-phosphate <=> 5-Phospho-alpha-D-ribose 1-diphosphate. ATP + D-Ribose 5-phosphate <=> AMP + 5-Phospho-alpha-D-ribose 1-diphosphate (R01049, EC 2.7.6.1). Catalysed by ribose-phosphate pyrophosphokinase: CJD39_02375.
- L-Serine <=> O-Acetyl-L-serine. L-Serine + Acetyl-CoA <=> O-Acetyl-L-serine + CoA (R00586, EC 2.3.1.30). Catalysed by serine O-acetyltransferase: CJD39_07760.
- Hydrogen sulfide + O-Acetyl-L-serine <=> Acetate + L-Cysteine. O-Acetyl-L-serine + Hydrogen sulfide <=> L-Cysteine + Acetate (R00897, EC 2.5.1.47). Catalysed by cysteine synthase: cysK (CJD39_10550).
- L-Serine <=> 5,10-Methylenetetrahydromethanopterin. L-Serine + 5,6,7,8-Tetrahydromethanopterin <=> 5,10-Methylenetetrahydromethanopterin + Glycine + H2O (R09099, EC 2.1.2.1). Catalysed by glycine hydroxymethyltransferase: glyA.
- 2-Phospho-D-glycerate <=> 3-Phospho-D-glycerate (R01518, EC 5.4.2.11). Catalysed by 2,3-bisphosphoglycerate-dependent phosphoglycerate mutase: CJD39_02110.
- alpha-D-Glucose 6-phosphate <=> beta-D-Fructose 6-phosphate (R02740, EC 5.3.1.9). Catalysed by glucose-6-phosphate isomerase: CJD39_06980.
- 4-Hydroxybenzoate <=> Phenol. 4-Hydroxybenzoate <=> Phenol + CO2 (R01238, EC 4.1.1.61). Catalysed by flavin prenyltransferase: CJD39_04280.
- Formate <=> CO2. Formate + NAD+ <=> H+ + CO2 + NADH (R00519, EC 1.17.1.9). Catalysed by formate dehydrogenase major subunit: CJD39_02835, fdnG (CJD39_02840); formate dehydrogenase iron-sulfur subunit: fdxH (CJD39_02845); formate dehydrogenase subunit gamma: CJD39_02850.
- L-Aspartate 4-semialdehyde <=> (2S,4S)-4-Hydroxy-2,3,4,5-tetrahydrodipicolinate. L-Aspartate 4-semialdehyde + Pyruvate <=> (2S,4S)-4-Hydroxy-2,3,4,5-tetrahydrodipicolinate + H2O (R10147, EC 4.3.3.7). Catalysed by 4-hydroxy-tetrahydrodipicolinate synthase: CJD39_03885.
- L-2,4-Diaminobutanoate <=> 1,3-Diaminopropane. L-2,4-Diaminobutanoate <=> 1,3-Diaminopropane + CO2 (R07650, EC 4.1.1.86). Catalysed by L-2,4-diaminobutyrate decarboxylase: CJD39_10375.
- 3-Hydroxypimeloyl-CoA <=> 3-Oxopimeloyl-CoA. 3-Hydroxypimeloyl-CoA + NAD+ <=> 3-Oxopimeloyl-CoA + NADH + H+ (R05305, EC 1.1.1.35). Catalysed by 3-hydroxyacyl-CoA dehydrogenase / enoyl-CoA hydratase / 3-hydroxybutyryl-CoA epimerase: CJD39_04680.
- 3-Oxopimeloyl-CoA <=> Glutaryl-CoA. 3-Oxopimeloyl-CoA + CoA <=> Glutaryl-CoA + Acetyl-CoA (R05586, EC 2.3.1.16). Catalysed by acetyl-CoA acyltransferase: CJD39_04685.
- Ammonia <=> L-Glutamine. ATP + L-Glutamate + Ammonia <=> ADP + Orthophosphate + L-Glutamine (R00253, EC 6.3.1.2). Catalysed by glutamine synthetase: glnA (CJD39_10170).
- 3'-Phosphoadenylyl sulfate <=> Adenylyl sulfate. 3'-Phosphoadenylyl sulfate + H2O <=> Adenylyl sulfate + Orthophosphate (R00508, EC 3.1.3.7). Catalysed by 3'(2'), 5'-bisphosphate nucleotidase: cysQ (CJD39_07145).
- O-Succinyl-L-homoserine + Hydrogen sulfide <=> L-Homocysteine + Succinate (R01288, EC 2.5.1.48). Catalysed by cystathionine gamma-synthase: CJD39_02650.
- Thiosulfate <=> Sulfite. Thiosulfate + Cyanide ion <=> Sulfite + Thiocyanate (R01931, EC 2.8.1.1). Catalysed by thiosulfate sulfurtransferase: CJD39_05700.
- D-Glucose 1-phosphate <=> UDP-glucose. UTP + D-Glucose 1-phosphate <=> Diphosphate + UDP-glucose (R00289, EC 2.7.7.9). Catalysed by UTP--glucose-1-phosphate uridylyltransferase: galU (CJD39_03540).
- UDP-glucose <=> UDP-glucuronate. UDP-glucose + H2O + 2 NAD+ <=> UDP-glucuronate + 2 NADH + 2 H+ (R00286, EC 1.1.1.22). Catalysed by UDPglucose 6-dehydrogenase: CJD39_07355.
- O-Phospho-L-serine <=> L-Serine. O-Phospho-L-serine + H2O <=> L-Serine + Orthophosphate (R00582, EC 3.1.3.3). Catalysed by phosphoserine phosphatase: serB (CJD39_11410).
- (R)-Lactate <=> Pyruvate. (R)-Lactate + NAD+ <=> Pyruvate + NADH + H+ (R00704, EC 1.1.1.28). Catalysed by D-lactate dehydrogenase (quinone): CJD39_03495; D-lactate dehydrogenase: CJD39_05935.
- Ethanol <=> Acetaldehyde. Ethanol + NAD+ <=> Acetaldehyde + NADH + H+ (R00754, EC 1.1.1.1). Catalysed by acetaldehyde dehydrogenase / alcohol dehydrogenase: CJD39_10380.
- D-Fructose 1-phosphate <=> Glycerone phosphate. D-Fructose 1-phosphate <=> Glycerone phosphate + D-Glyceraldehyde (R02568, EC 4.1.2.13). Catalysed by fructose-bisphosphate aldolase, class II: CJD39_05880.
- D-Glucose 1-phosphate <=> alpha-D-Glucose. D-Glucose 1-phosphate + H2O <=> alpha-D-Glucose + Orthophosphate (R00947, EC 3.1.3.10). Catalysed by glucose-1-phosphatase: CJD39_02495.
- alpha-D-Glucose <=> beta-D-Glucose (R01602, EC 5.1.3.3). Catalysed by aldose 1-epimerase: CJD39_00430.
- Butanal <=> Butanoyl-CoA. Butanal + CoA + NAD+ <=> Butanoyl-CoA + NADH + H+ (R01172, EC 1.2.1.10). Catalysed by acetaldehyde dehydrogenase / alcohol dehydrogenase: CJD39_10380.
- Benzoyl phosphate <=> Benzoate. Benzoyl phosphate + H2O <=> Benzoate + Orthophosphate (R01421, EC 3.6.1.7). Catalysed by acylphosphatase: CJD39_01005.
- Pyridoxamine <=> Pyridoxal. Pyridoxamine + H2O + Oxygen <=> Pyridoxal + Ammonia + Hydrogen peroxide (R01710, EC 1.4.3.5). Catalysed by pyridoxamine 5'-phosphate oxidase: pdxH (CJD39_09220).
- Pyridoxine <=> Pyridoxal. Pyridoxine + Oxygen <=> Pyridoxal + Hydrogen peroxide (R01711, EC 1.4.3.5). Catalysed by pyridoxamine 5'-phosphate oxidase: pdxH.
- L-Homoserine <=> O-Phospho-L-homoserine. ATP + L-Homoserine <=> ADP + O-Phospho-L-homoserine (R01771, EC 2.7.1.39). Catalysed by homoserine kinase: CJD39_01830.
- O-Phospho-L-homoserine <=> L-Threonine. O-Phospho-L-homoserine + H2O <=> L-Threonine + Orthophosphate (R01466, EC 4.2.3.1). Catalysed by threonine synthase: CJD39_08150.
- L-Homoserine <=> L-Aspartate 4-semialdehyde. L-Homoserine + NAD+ <=> L-Aspartate 4-semialdehyde + NADH + H+ (R01773, EC 1.1.1.3). Catalysed by bifunctional aspartokinase / homoserine dehydrogenase 1: CJD39_01835.
- L-Homoserine <=> L-Aspartate 4-semialdehyde. L-Homoserine + NADP+ <=> L-Aspartate 4-semialdehyde + NADPH + H+ (R01775, EC 1.1.1.3). Catalysed by bifunctional aspartokinase / homoserine dehydrogenase 1: CJD39_01835.
- L-Homoserine <=> O-Succinyl-L-homoserine. Succinyl-CoA + L-Homoserine <=> CoA + O-Succinyl-L-homoserine (R01777, EC 2.3.1.46). Catalysed by homoserine O-acetyltransferase/O-succinyltransferase: CJD39_04760.
- (S)-Lactaldehyde <=> (S)-Lactate. (S)-Lactaldehyde + NAD+ + H2O <=> (S)-Lactate + NADH + H+ (R01446, EC 1.2.1.22). Catalysed by lactaldehyde dehydrogenase / glycolaldehyde dehydrogenase: CJD39_08800.
- Trimethylamine N-oxide <=> Trimethylamine. Trimethylamine + 2 Ferricytochrome c + H2O <=> Trimethylamine N-oxide + 2 Ferrocytochrome c + 2 H+ (R02560, EC 1.7.2.3). Catalysed by trimethylamine-N-oxide reductase (cytochrome c): torA (CJD39_05390); trimethylamine-N-oxide reductase (cytochrome c): CJD39_03575.
- 4-Hydroxyphenylacetate <=> 3,4-Dihydroxyphenylacetate. 4-Hydroxyphenylacetate + Oxygen + NADH + H+ <=> 3,4-Dihydroxyphenylacetate + NAD+ + H2O (R02698, EC 1.14.14.9). Catalysed by flavin reductase (NADH): hpaC (CJD39_07540).
- N-Succinyl-LL-2,6-diaminoheptanedioate <=> LL-2,6-Diaminoheptanedioate. N-Succinyl-LL-2,6-diaminoheptanedioate + H2O <=> Succinate + LL-2,6-Diaminoheptanedioate (R02734, EC 3.5.1.18). Catalysed by succinyl-diaminopimelate desuccinylase: dapE (CJD39_11335).
- LL-2,6-Diaminoheptanedioate <=> meso-2,6-Diaminoheptanedioate (R02735, EC 5.1.1.7). Catalysed by diaminopimelate epimerase: CJD39_09345.
- meso-2,6-Diaminoheptanedioate <=> L-Lysine. meso-2,6-Diaminoheptanedioate <=> L-Lysine + CO2 (R00451, EC 4.1.1.20). Catalysed by diaminopimelate decarboxylase: lysA (CJD39_09285).
- L-Fucose <=> L-Fuculose (R03163, EC 5.3.1.25, 5.3.1.3). Catalysed by L-fucose/D-arabinose isomerase: fucI (CJD39_09090).
- L-Fuculose <=> L-Fuculose 1-phosphate. ATP + L-Fuculose <=> ADP + L-Fuculose 1-phosphate (R03241, EC 2.7.1.51). Catalysed by L-fuculokinase: CJD39_09085.
- L-Fuculose 1-phosphate <=> (S)-Lactaldehyde + Glycerone phosphate. L-Fuculose 1-phosphate <=> Glycerone phosphate + (S)-Lactaldehyde (R02262, EC 4.1.2.17). Catalysed by L-fuculose-phosphate aldolase: fucA (CJD39_09075).
- D-Fructose <=> D-Fructose 1-phosphate. Protein N(pi)-phospho-L-histidine + D-Fructose <=> Protein histidine + D-Fructose 1-phosphate (R03232, EC 2.7.1.202). Catalysed by fructose PTS system EIIBC or EIIC component: CJD39_06700.
- D-Allose 6-phosphate <=> D-Allulose 6-phosphate (R09030, EC 5.3.1.6). Catalysed by ribose 5-phosphate isomerase B: CJD39_05840.
- 7-Methyl-3-oxo-6-octenoyl-CoA <=> 5-Methylhex-4-enoyl-CoA + Acetyl-CoA. 7-Methyl-3-oxo-6-octenoyl-CoA + CoA <=> 5-Methylhex-4-enoyl-CoA + Acetyl-CoA (R08091, EC 2.3.1.16). Catalysed by acetyl-CoA acyltransferase: CJD39_04685.
- (2E)-5-Methylhexa-2,4-dienoyl-CoA <=> 3-Hydroxy-5-methylhex-4-enoyl-CoA. (2E)-5-Methylhexa-2,4-dienoyl-CoA + H2O <=> 3-Hydroxy-5-methylhex-4-enoyl-CoA (R08093, EC 4.2.1.17). Catalysed by 3-hydroxyacyl-CoA dehydrogenase / enoyl-CoA hydratase / 3-hydroxybutyryl-CoA epimerase: CJD39_04680.
- 3-Hydroxy-5-methylhex-4-enoyl-CoA <=> 5-Methyl-3-oxo-4-hexenoyl-CoA. 3-Hydroxy-5-methylhex-4-enoyl-CoA + NAD+ <=> 5-Methyl-3-oxo-4-hexenoyl-CoA + NADH + H+ (R08094, EC 1.1.1.35). Catalysed by 3-hydroxyacyl-CoA dehydrogenase / enoyl-CoA hydratase / 3-hydroxybutyryl-CoA epimerase: CJD39_04680.
- 5-Methyl-3-oxo-4-hexenoyl-CoA <=> 3-Methylcrotonyl-CoA. 5-Methyl-3-oxo-4-hexenoyl-CoA + CoA <=> 3-Methylcrotonyl-CoA + Acetyl-CoA (R08095, EC 2.3.1.16). Catalysed by acetyl-CoA acyltransferase: CJD39_04685.
- O-Phospho-L-serine <=> 3-Phosphonooxypyruvate. O-Phospho-L-serine + 2-Oxoglutarate <=> 3-Phosphonooxypyruvate + L-Glutamate (R04173, EC 2.6.1.52). Catalysed by phosphoserine aminotransferase: CJD39_04005.
- 2,3,4,5-Tetrahydrodipicolinate <=> (2S,4S)-4-Hydroxy-2,3,4,5-tetrahydrodipicolinate. 2,3,4,5-Tetrahydrodipicolinate + NAD+ + H2O <=> (2S,4S)-4-Hydroxy-2,3,4,5-tetrahydrodipicolinate + NADH + H+ (R04198, EC 1.17.1.8). Catalysed by 4-hydroxy-tetrahydrodipicolinate reductase: CJD39_02645.
- 2,3,4,5-Tetrahydrodipicolinate <=> (2S,4S)-4-Hydroxy-2,3,4,5-tetrahydrodipicolinate. 2,3,4,5-Tetrahydrodipicolinate + NADP+ + H2O <=> (2S,4S)-4-Hydroxy-2,3,4,5-tetrahydrodipicolinate + NADPH + H+ (R04199, EC 1.17.1.8). Catalysed by 4-hydroxy-tetrahydrodipicolinate reductase: CJD39_02645.
- 2,3,4,5-Tetrahydrodipicolinate <=> N-Succinyl-2-L-amino-6-oxoheptanedioate. Succinyl-CoA + 2,3,4,5-Tetrahydrodipicolinate + H2O <=> CoA + N-Succinyl-2-L-amino-6-oxoheptanedioate (R04365, EC 2.3.1.117). Catalysed by 2,3,4,5-tetrahydropyridine-2,6-dicarboxylate N-succinyltransferase: dapD (CJD39_08050).
- N-Succinyl-LL-2,6-diaminoheptanedioate <=> N-Succinyl-2-L-amino-6-oxoheptanedioate. N-Succinyl-LL-2,6-diaminoheptanedioate + 2-Oxoglutarate <=> N-Succinyl-2-L-amino-6-oxoheptanedioate + L-Glutamate (R04475, EC 2.6.1.17). Catalysed by acetylornithine/N-succinyldiaminopimelate aminotransferase: CJD39_03235.
- trans-3-Chloro-2-propene-1-ol <=> trans-3-Chloroallyl aldehyde. trans-3-Chloro-2-propene-1-ol + NAD+ <=> trans-3-Chloroallyl aldehyde + NADH + H+ (R05233, EC 1.1.1.1). Catalysed by acetaldehyde dehydrogenase / alcohol dehydrogenase: CJD39_10380.
- cis-3-Chloro-2-propene-1-ol <=> cis-3-Chloroallyl aldehyde. cis-3-Chloro-2-propene-1-ol + NAD+ <=> cis-3-Chloroallyl aldehyde + NADH + H+ (R05234, EC 1.1.1.1). Catalysed by acetaldehyde dehydrogenase / alcohol dehydrogenase: CJD39_10380.
- Benzoylacetyl-CoA <=> Benzoyl-CoA. Benzoylacetyl-CoA + CoA <=> Benzoyl-CoA + Acetyl-CoA (R05506, EC 2.3.1.16). Catalysed by acetyl-CoA acyltransferase: CJD39_04685.
- 1-Hydroxymethylnaphthalene <=> 1-Naphthaldehyde. 1-Hydroxymethylnaphthalene + NAD+ <=> 1-Naphthaldehyde + NADH + H+ (R06917, EC 1.1.1.1). Catalysed by acetaldehyde dehydrogenase / alcohol dehydrogenase: CJD39_10380.
- (2-Naphthyl)methanol <=> 2-Naphthaldehyde. (2-Naphthyl)methanol + NAD+ <=> 2-Naphthaldehyde + NADH + H+ (R06927, EC 1.1.1.1). Catalysed by acetaldehyde dehydrogenase / alcohol dehydrogenase: CJD39_10380.
- 3,24-Dioxocholest-4-en-26-oyl-CoA <=> 3-Oxochol-4-en-24-oyl-CoA. 3,24-Dioxocholest-4-en-26-oyl-CoA + CoA <=> 3-Oxochol-4-en-24-oyl-CoA + Propanoyl-CoA (R13467, EC 2.3.1.16). Catalysed by acetyl-CoA acyltransferase: CJD39_04685.
- 3,22-Dioxochol-4-en-24-oyl-CoA <=> 3-Oxopregnene-20-carboxyl-CoA. 3,22-Dioxochol-4-en-24-oyl-CoA + CoA <=> 3-Oxopregnene-20-carboxyl-CoA + Acetyl-CoA (R13471, EC 2.3.1.16). Catalysed by acetyl-CoA acyltransferase: CJD39_04685.
- 3-[(3aS,4S,5R,7aS)-5-Hydroxy-7a-methyl-1-oxooctahydro-1H-inden-4-yl]-3-oxopropanoyl-CoA <=> (3aS,4S,5R,7aS)-5-Hydroxy-7a-methyl-1-oxooctahydro-1H-indene-4-carboxyl-CoA + Acetyl-CoA. 3-[(3aS,4S,5R,7aS)-5-Hydroxy-7a-methyl-1-oxooctahydro-1H-inden-4-yl]-3-oxopropanoyl-CoA + CoA <=> (3aS,4S,5R,7aS)-5-Hydroxy-7a-methyl-1-oxooctahydro-1H-indene-4-carboxyl-CoA + Acetyl-CoA (R13479, EC 2.3.1.16). Catalysed by acetyl-CoA acyltransferase: CJD39_04685.
- 9-Carboxy-6-methyl-3,7-dioxononanoyl-CoA <=> 7-Carboxy-4-methyl-5-oxoheptanoyl-CoA. 9-Carboxy-6-methyl-3,7-dioxononanoyl-CoA + CoA <=> 7-Carboxy-4-methyl-5-oxoheptanoyl-CoA + Acetyl-CoA (R13483, EC 2.3.1.16). Catalysed by acetyl-CoA acyltransferase: CJD39_04685.

Other genes on the map:
- CJD39_09080: L-fucose mutarotase [K02431; EC 5.1.3.29]
- torC (CJD39_05395): pentaheme c-type cytochrome TorC [K03532]
- CJD39_05385: molecular chaperone TorD [K03533]
- fdx (CJD39_05315): ferredoxin, 2Fe-2S [K04755]
- CJD39_03580: nitrate reductase [K07821]

Name of this pathway: Microbial metabolism in diverse environments - Glaesserella sp. 15-184
KEGG pathway gle01120
Class: Pathway map

Modules complete in this genome:
- Pentose phosphate pathway (Pentose phosphate cycle) (M00004)
- Pentose phosphate pathway, oxidative phase, glucose-6P => ribulose-5P (M00006)
- Pentose phosphate pathway, non-oxidative phase, fructose-6P => ribose-5P (M00007)
- Ascorbate degradation, ascorbate => D-xylulose-5P (M00550)
- Phosphate acetyltransferase-acetate kinase pathway, acetyl-CoA => acetate (M00579)
- CAM (Crassulacean acid metabolism), dark (M00168)
